Pyrimidine metabolism - Colwellia sp. MT41
KEGG pathway com00240
Organism: Colwellia sp. MT41 (Prokaryotes > Bacteria > other Gammaproteobacteria > Colwellia)
Projected from a reference pathway through KEGG orthologs, so not all of it need apply to this organism.
Class: Metabolism > Nucleotide metabolism

Pyrimidine ribonucleotide biosynthesis, UMP => UDP/UTP,CDP/CTP (module M00052, complete in this genome):
1. UMP <=> UDP. ATP + UMP <=> ADP + UDP (R00158, EC 2.7.4.22). Catalysed by uridylate kinase: CMT41_05960.
2. UDP <=> UTP. ATP + UDP <=> ADP + UTP (R00156, EC 2.7.4.6). Catalysed by nucleoside-diphosphate kinase: CMT41_14660.
3. UTP => CTP. ATP + UTP + Ammonia <=> ADP + Orthophosphate + CTP (R00571, EC 6.3.4.2). Catalysed by CTP synthase: pyrG (CMT41_14005). Alternatively: ATP + UTP + L-Glutamine + H2O <=> ADP + Orthophosphate + CTP + L-Glutamate (R00573, EC 6.3.4.2). Catalysed by CTP synthase: pyrG.
4. CTP <=> CDP. ATP + CDP <=> ADP + CTP (R00570, EC 2.7.4.6). Catalysed by nucleoside-diphosphate kinase: CMT41_14660.

Deoxyribonucleotide biosynthesis, ADP/GDP/CDP/UDP => dATP/dGTP/dCTP/dUTP (module M00053, complete in this genome):
1. ADP => dADP. dADP + Thioredoxin disulfide + H2O <=> Thioredoxin + ADP (R02017, EC 1.17.4.1). Catalysed by ribonucleoside-diphosphate reductase alpha chain: CMT41_09590; ribonucleoside-diphosphate reductase beta chain: CMT41_09595.
2. dADP => dATP. ATP + dADP <=> ADP + dATP (R01137, EC 2.7.4.6). Catalysed by nucleoside-diphosphate kinase: CMT41_14660.
3. New starting compound: GDP => dGDP. dGDP + Thioredoxin disulfide + H2O <=> GDP + Thioredoxin (R02019, EC 1.17.4.1). Catalysed by ribonucleoside-diphosphate reductase alpha chain: CMT41_09590; ribonucleoside-diphosphate reductase beta chain: CMT41_09595.
4. dGDP => dGTP. ATP + dGDP <=> ADP + dGTP (R01857, EC 2.7.4.6). Catalysed by nucleoside-diphosphate kinase: CMT41_14660.
5. New starting compound: CDP => dCDP. dCDP + Thioredoxin disulfide + H2O <=> Thioredoxin + CDP (R02024, EC 1.17.4.1). Catalysed by ribonucleoside-diphosphate reductase alpha chain: CMT41_09590; ribonucleoside-diphosphate reductase beta chain: CMT41_09595.
6. dCDP <=> dCTP. ATP + dCDP <=> ADP + dCTP (R02326, EC 2.7.4.6). Catalysed by nucleoside-diphosphate kinase: CMT41_14660.
7. New starting compound: UDP => dUDP. dUDP + Thioredoxin disulfide + H2O <=> Thioredoxin + UDP (R02018, EC 1.17.4.1). Catalysed by ribonucleoside-diphosphate reductase alpha chain: CMT41_09590; ribonucleoside-diphosphate reductase beta chain: CMT41_09595.
8. dUDP <=> dUTP. ATP + dUDP <=> ADP + dUTP (R02331, EC 2.7.4.6). Catalysed by nucleoside-diphosphate kinase: CMT41_14660.

De novo pyrimidine biosynthesis, glutamine (+ PRPP) => UMP (module M00051, partly present):
1. L-Glutamine => Carbamoyl phosphate. 2 ATP + L-Glutamine + HCO3- + H2O <=> 2 ADP + Orthophosphate + L-Glutamate + Carbamoyl phosphate (R00575, EC 6.3.5.5). Catalysed by carbamoyl-phosphate synthase large subunit: carB (CMT41_11765); carbamoyl-phosphate synthase small subunit: CMT41_11770.
2. Carbamoyl phosphate => N-Carbamoyl-L-aspartate. Carbamoyl phosphate + L-Aspartate <=> Orthophosphate + N-Carbamoyl-L-aspartate (R01397, EC 2.1.3.2). Catalysed by aspartate carbamoyltransferase catalytic subunit: CMT41_16275.
3. N-Carbamoyl-L-aspartate <=> (S)-Dihydroorotate. (S)-Dihydroorotate + H2O <=> N-Carbamoyl-L-aspartate (R01993, EC 3.5.2.3). Catalysed by dihydroorotase: CMT41_08925.
4. (S)-Dihydroorotate <=> Orotate. (S)-Dihydroorotate + Quinone <=> Orotate + Hydroquinone (R01868, EC 1.3.5.2). Catalysed by dihydroorotate dehydrogenase: CMT41_08300.
5. Orotate + 5-Phospho-alpha-D-ribose 1-diphosphate <=> Orotidine 5'-phosphate. Orotidine 5'-phosphate + Diphosphate <=> Orotate + 5-Phospho-alpha-D-ribose 1-diphosphate (R01870, EC 2.4.2.10). Catalysed by orotate phosphoribosyltransferase: pyrE (CMT41_00450).
6. Orotidine 5'-phosphate => UMP. Orotidine 5'-phosphate <=> UMP + CO2 (R00965, EC 4.1.1.23). Catalysed by orotidine-5'-phosphate decarboxylase: CMT41_09540.

Pyrimidine deoxyribonucleotide biosynthesis, UDP => dTTP (module M00938, partly present):
1. UDP => dUDP. Reaction R02018 (CMT41_09590, CMT41_09595), as in step 7 of module M00053.
2. dUDP <=> dUTP. Reaction R02331 (CMT41_14660), as in step 8 of module M00053.
3. dUTP => dUMP. Reaction R02100. No gene is listed for this step.
4. dUMP => dTMP. dUMP + 5,10-Methylenetetrahydrofolate <=> Dihydrofolate + dTMP (R02101, EC 2.1.1.45). Catalysed by thymidylate synthase: CMT41_12470.
5. dTMP => dTDP. ATP + dTMP <=> ADP + dTDP (R02094, EC 2.7.4.9). Catalysed by dTMP kinase: CMT41_09760.
6. dTDP <=> dTTP. ATP + dTDP <=> ADP + dTTP (R02093, EC 2.7.4.6). Catalysed by nucleoside-diphosphate kinase: CMT41_14660.

Further reactions:
UMP => Uridine. UMP + H2O <=> Uridine + Orthophosphate (R00963, EC 3.1.3.5). Catalysed by 5'/3'-nucleotidase: CMT41_04150.
Uridine => UMP. ATP + Uridine <=> ADP + UMP (R00964, EC 2.7.1.48). Catalysed by uridine kinase: CMT41_10950.
UMP => Uracil. UMP + H2O <=> Uracil + D-Ribose 5-phosphate (R12955, EC 3.2.2.10). Catalysed by pyrimidine/purine-5'-nucleotide nucleosidase: CMT41_12040.
Uridine => UMP. UTP + Uridine <=> UDP + UMP (R00967). Catalysed by uridine kinase: CMT41_10950.
Uridine => UMP. GTP + Uridine <=> GDP + UMP (R00968, EC 2.7.1.48). Catalysed by uridine kinase: CMT41_10950.
Uridine => UMP. ITP + Uridine <=> IDP + UMP (R00970). Catalysed by uridine kinase: CMT41_10950.
Uridine <=> Uracil. Uridine + Orthophosphate <=> Uracil + alpha-D-Ribose 1-phosphate (R01876, EC 2.4.2.2). Catalysed by purine/pyrimidine-nucleoside phosphorylase: CMT41_17325.
Uridine => UMP. dGTP + Uridine <=> dGDP + UMP (R01880). Catalysed by uridine kinase: CMT41_10950.
Uridine => UMP. dTTP + Uridine <=> dTDP + UMP (R02097). Catalysed by uridine kinase: CMT41_10950.
Uridine => UMP. dCTP + Uridine <=> dCDP + UMP (R02327). Catalysed by uridine kinase: CMT41_10950.
Uridine => UMP. dUTP + Uridine <=> dUDP + UMP (R02332). Catalysed by uridine kinase: CMT41_10950.
dUMP => dUDP. ATP + dUMP <=> ADP + dUDP (R02098, EC 2.7.4.9). Catalysed by dTMP kinase: CMT41_09760.
dUMP => Deoxyuridine. dUMP + H2O <=> Deoxyuridine + Orthophosphate (R02102, EC 3.1.3.5). Catalysed by 5'/3'-nucleotidase: CMT41_04150.
Deoxyuridine => dUMP. ATP + Deoxyuridine <=> ADP + dUMP (R02099, EC 2.7.1.21). Catalysed by thymidine kinase: CMT41_10965.
Deoxyuridine <=> Uracil. Deoxyuridine + Orthophosphate <=> Uracil + 2-Deoxy-D-ribose 1-phosphate (R02484, EC 2.4.2.4). Catalysed by thymidine phosphorylase: CMT41_10970.
dTMP => Thymidine. dTMP + H2O <=> Thymidine + Orthophosphate (R01569, EC 3.1.3.5). Catalysed by 5'/3'-nucleotidase: CMT41_04150.
Thymidine => dTMP. ATP + Thymidine <=> ADP + dTMP (R01567, EC 2.7.1.21). Catalysed by thymidine kinase: CMT41_10965.
dTMP => Thymine. dTMP + H2O <=> Thymine + 2-Deoxy-D-ribose 1-phosphate (R12956, EC 3.2.2.10). Catalysed by pyrimidine/purine-5'-nucleotide nucleosidase: CMT41_12040.
Thymidine <=> Thymine + 2-Deoxy-D-ribose 1-phosphate. Thymidine + Orthophosphate <=> Thymine + 2-Deoxy-D-ribose 1-phosphate (R01570, EC 2.4.2.2, 2.4.2.4). Catalysed by thymidine phosphorylase: CMT41_10970; purine/pyrimidine-nucleoside phosphorylase: CMT41_17325.
dTTP => dTMP. dTTP + H2O <=> dTMP + Diphosphate (R11323, EC 3.6.1.9, 3.6.1.-). Catalysed by nucleoside triphosphate diphosphatase: mazG (CMT41_14025); nucleoside triphosphate pyrophosphatase: CMT41_15965.
UTP => UMP. UTP + H2O <=> UMP + Diphosphate (R00662, EC 3.6.1.9, 3.6.1.-). Catalysed by nucleoside triphosphate diphosphatase: mazG; nucleoside triphosphate pyrophosphatase: CMT41_15965; UTP pyrophosphatase: CMT41_06320.
CTP => CMP. CTP + H2O <=> CMP + Diphosphate (R00515, EC 3.6.1.9, 3.6.1.-). Catalysed by nucleoside triphosphate diphosphatase: mazG; nucleoside triphosphate pyrophosphatase: CMT41_15965.
CMP => Cytosine. CMP + H2O <=> Cytosine + D-Ribose 5-phosphate (R00510, EC 3.2.2.10). Catalysed by pyrimidine/purine-5'-nucleotide nucleosidase: CMT41_12040.
Cytosine <=> Cytidine. Cytidine + Orthophosphate <=> Cytosine + alpha-D-Ribose 1-phosphate (R02296, EC 2.4.2.2). Catalysed by purine/pyrimidine-nucleoside phosphorylase: CMT41_17325.
Cytidine => CMP. ATP + Cytidine <=> ADP + CMP (R00513, EC 2.7.1.48). Catalysed by uridine kinase: CMT41_10950.
CMP => Cytidine. CMP + H2O <=> Cytidine + Orthophosphate (R00511, EC 3.1.3.5). Catalysed by 5'/3'-nucleotidase: CMT41_04150.
Cytidine => CMP. UTP + Cytidine <=> UDP + CMP (R00516). Catalysed by uridine kinase: CMT41_10950.
CMP <=> CDP. ATP + CMP <=> ADP + CDP (R00512, EC 2.7.4.25). Catalysed by CMP/dCMP kinase: CMT41_09565.
dCMP => Deoxycytidine. dCMP + H2O <=> Deoxycytidine + Orthophosphate (R01664, EC 3.1.3.5). Catalysed by 5'/3'-nucleotidase: CMT41_04150.
dCMP <=> dCDP. ATP + dCMP <=> ADP + dCDP (R01665, EC 2.7.4.25). Catalysed by CMP/dCMP kinase: CMT41_09565.
2'-Deoxy-5-hydroxymethylcytidine-5'-diphosphate => 2'-Deoxy-5-hydroxymethylcytidine-5'-triphosphate. 2'-Deoxy-5-hydroxymethylcytidine-5'-diphosphate + ATP <=> 2'-Deoxy-5-hydroxymethylcytidine-5'-triphosphate + ADP (R00139, EC 2.7.4.6). Catalysed by nucleoside-diphosphate kinase: CMT41_14660.
Deoxycytidine => Deoxyuridine. Deoxycytidine + H2O <=> Deoxyuridine + Ammonia (R02485, EC 3.5.4.5). Catalysed by cytidine deaminase: CMT41_10975.
dCTP => dUTP. dCTP + H2O <=> dUTP + Ammonia (R02325, EC 3.5.4.13). Catalysed by dCTP deaminase: CMT41_08140.
Cytidine => CMP. GTP + Cytidine <=> GDP + CMP (R00517, EC 2.7.1.48). Catalysed by uridine kinase: CMT41_10950.
Cytidine => CMP. dATP + Cytidine <=> dADP + CMP (R01548). Catalysed by uridine kinase: CMT41_10950.
Cytidine => Uridine. Cytidine + H2O <=> Uridine + Ammonia (R01878, EC 3.5.4.5). Catalysed by cytidine deaminase: CMT41_10975.
Cytidine => CMP. dGTP + Cytidine <=> dGDP + CMP (R02091). Catalysed by uridine kinase: CMT41_10950.
Cytidine => CMP. dCTP + Cytidine <=> dCDP + CMP (R02371). Catalysed by uridine kinase: CMT41_10950.
Cytidine => CMP. dUTP + Cytidine <=> dUDP + CMP (R02372). Catalysed by uridine kinase: CMT41_10950.
3'-UMP => Uridine. 3'-UMP + H2O <=> Uridine + Orthophosphate (R01877, EC 3.1.3.6). Catalysed by 5'/3'-nucleotidase: CMT41_04150.
3'-CMP => Cytidine. 3'-CMP + H2O <=> Cytidine + Orthophosphate (R02370, EC 3.1.3.6). Catalysed by 5'/3'-nucleotidase: CMT41_04150.

Modules complete in this genome:
Pyrimidine ribonucleotide biosynthesis, UMP => UDP/UTP,CDP/CTP (M00052)
Deoxyribonucleotide biosynthesis, ADP/GDP/CDP/UDP => dATP/dGTP/dCTP/dUTP (M00053)
